One subsystem of 21025 (SBRG/Pseudomonas_putida_GEMs), a genome-scale metabolic model of an organism or community that the file does not name: 9 reactions and 3 genes.
The model file names no subsystems; reactions are grouped by the subsystem or pathway that their identifiers have in BiGG, VMH, KEGG or MetaCyc, so a group may be only a fragment of its pathway.

1. tRNA guanosine34 transglycosylase trnahis, EC 2.4.2.29
   7-aminomethyl-7-deazaguanine + TRNA(His) -> Guanine + L Histidyl tRNA His preQ1 modified  (cytosol)
   Genes: PP_0833

2. S adenosylmethioninetRNA ribosyltransferase isomerase trnahis
   S-Adenosyl-L-methionine + L Histidyl tRNA His preQ1 modified -> Adenine + 2 H+ + L-Methionine + L Histidyl tRNA His epoxyqueuosine34  (cytosol)
   Genes: PP_0832

3. epoxyqueuosine reductase trnahis
   H+ + NADH + L Histidyl tRNA His epoxyqueuosine34 -> H2O + NAD+ + L Histidyl tRNA His queuosine34  (cytosol)
   Genes: PP_4900

4. tRNA guanosine34 transglycosylase trnatyr, EC 2.4.2.29
   7-aminomethyl-7-deazaguanine + TRNA(Tyr) -> Guanine + TRNA Tyr preQ1 modified  (cytosol)
   Genes: PP_0833

5. S adenosylmethioninetRNA ribosyltransferase isomerase trnatyr
   S-Adenosyl-L-methionine + TRNA Tyr preQ1 modified -> Adenine + 2 H+ + L-Methionine + Trnatyr epoxyqueuosine34  (cytosol)
   Genes: PP_0832

6. epoxyqueuosine reductase trnatyr
   H+ + NADH + Trnatyr epoxyqueuosine34 -> H2O + NAD+ + TRNA tyr queuosine34  (cytosol)
   Genes: PP_4900

7. tRNA guanosine34 transglycosylase trnaasp, EC 2.4.2.29
   7-aminomethyl-7-deazaguanine + TRNA(Asp) -> Guanine + TRNA Asp preQ1 modified  (cytosol)
   Genes: PP_0833

8. S adenosylmethioninetRNA ribosyltransferase isomerase trnaasp
   S-Adenosyl-L-methionine + TRNA Asp preQ1 modified -> Adenine + 2 H+ + L-Methionine + Trnaasp epoxyqueuosine34  (cytosol)
   Genes: PP_0832

9. epoxyqueuosine reductase trnaasp
   H+ + NADH + Trnaasp epoxyqueuosine34 -> H2O + NAD+ + TRNA asp queuosine34  (cytosol)
   Genes: PP_4900

Genes: PP_4900, PP_0832, PP_0833

Subsystem: Cofactor and Prosthetic Group Biosynthesis, Queuosine biosynthesis